209053.3 (emmamglass/ProbioticsAndWomensHealth): Nitrotoluene degradation
Organism: Capnocytophaga sp. ChDC OS43
3 reactions and 3 genes.
The model file names no subsystems; reactions are grouped by the subsystem or pathway that their identifiers have in BiGG, VMH, KEGG or MetaCyc, so a group may be only a fragment of its pathway.
Gene identifiers with a prefix, such as capn:CBG49_04405, appear to be sequence matches in KEGG and can belong to other species.

- Trinitrotoluene + 2 NADPH + 2 H+ <=> 4-Hydroxylamino-2,6-dinitrotoluene + H2O + 2 NADP in the cytosol. rxn07804 (EC 1.-.-.-), encoded by capn:CBG49_04405 or eao:BD94_1778 or poi:BOP93_21200.
- 2 NADH + 2 H+ + Trinitrotoluene <=> H2O + 2 NAD + 4-Hydroxylamino-2,6-dinitrotoluene in the cytosol. rxn07807 (EC 1.-.-.-), encoded by capn:CBG49_04405 or eao:BD94_1778 or poi:BOP93_21200.
- 2 NADH + 2 H+ + Trinitrotoluene <=> 2-Hydroxylamino-4,6-dinitrotoluene + H2O + 2 NAD in the cytosol. rxn07832 (EC 1.-.-.-), encoded by capn:CBG49_04405 or eao:BD94_1778 or poi:BOP93_21200.

Genes: capn:CBG49_04405, eao:BD94_1778, poi:BOP93_21200